Thiamine metabolism in Enterococcus faecium E4389
Subsystem of AGORA2 Enterococcus faecium E4389, a genome-scale metabolic model of Enterococcus faecium E4389, version 2.01. It holds 5 reactions and 6 genes.

- 4-Amino-5-hydroxymethyl-2-methylpyrimidine + ATP → 4-Amino-2-methyl-5-phosphomethylpyrimidine + ADP + H+ in the cytosol. hydroxymethylpyrimidine kinase (ATP) (EC 2.7.1.49), encoded by OM9_RS03760. MetaNetX MNXR2985.
- 4-Amino-2-methyl-5-phosphomethylpyrimidine + ATP → 2-Methyl-4-amino-5-hydroxymethylpyrimidine diphosphate + ADP in the cytosol. phosphomethylpyrimidine kinase (EC 2.7.4.7), encoded by 1138934.3.59_18.peg. MetaNetX MNXR69768.
- Adenylyl-[ThiS protein] + S-sulfanylcysteine-[IscS protein] + NADPH ⇌ AMP + HS-[IscS protein] + NADP+ + Thiocarboxy-[ThiS protein] in the cytosol. tRNA uracil 4-sulfurtransferase, encoded by 1138934.3.2119_15.peg.
- ATP + L-cysteine + 1-deoxy-D-xylulose 5-phosphate + L-tyrosine → 4-Hydroxy-benzyl alcohol + 4-Methyl-5-(2-phosphoethyl)-thiazole + L-alanine + AMP + CO2 + H2O + H+ + Diphosphate in the cytosol. thiazole phosphate synthesis, encoded by unknown genes and (OM9_RS08910 or OM9_RS14760) and unknown genes. MetaNetX MNXR69971.
- ATP + Thiamin → AMP + H+ + Thiamine diphosphate in the cytosol. Thiamin Pyrophosphokinase (Ec 2.7.6.2), encoded by OM9_RS15635. KEGG R00619; MetaNetX MNXR104886.

Genes: OM9_RS03760, 1138934.3.59_18.peg, 1138934.3.2119_15.peg, OM9_RS08910, OM9_RS14760, OM9_RS15635